Starch metabolism in an organism or community that the file does not name
Subsystem of NT5049 (franciscozorrilla/melanie_screen_GEMs), a genome-scale metabolic model of an organism or community that the file does not name. It holds 3 reactions and 2 genes.
The model file names no subsystems; reactions are grouped by the subsystem or pathway that their identifiers have in BiGG, VMH, KEGG or MetaCyc, so a group may be only a fragment of its pathway.

1. Starch hydrolysis by alpha-1,4-amylase and alpha-1,6 pullulanase (AMYe)
   499 H2O + Starch n=1200 repeat units (300 repeat units amylose, 900 repeat units amylopectin, corresponds to potatoe starch) → 100 D-Glucose + 100 Maltose + 300 Maltotriose  (extracellular space)
   Genes: NZ_LR699004_1_3407 and NZ_LR699004_1_934

2. Amylose hydrolysis by alpha-1,4-amylase (AMYLe)
   199 H2O + Amylose (n=300 repeat units, alpha-1,4-glc) → 100 D-Glucose + 100 Maltose  (extracellular space)
   Genes: NZ_LR699004_1_934

3. Pullulane hydrolysis by alpha-1,6 pullulanase and ? (PULLe)
   399 H2O + Pullulan (n=1200 repeat units, alpha-1,4 and alph-1,6 bounds) → 400 Maltotriose  (extracellular space)
   Genes: NZ_LR699004_1_3407

Genes: NZ_LR699004_1_3407, NZ_LR699004_1_934